# De Novo Triacylglycerol Biosynthesis TG(20:0/15:0/20:4(8Z,11Z,14Z,17Z)) (SMP0152590)

Organism: Bos taurus
Category: Metabolite Pathway / Metabolic
Propagated by homology from SMP0018905

## Summary
A triglyceride (TG, triacylglycerol, TAG, or triacylglyceride) is an ester derived from glycerol and three fatty acids. Triglycerides are the main constituents of body fat in humans and other animals, as well as vegetable fat. They are also present in the blood to enable the bidirectional transference of adipose fat and blood glucose from the liver, and are a major component of human skin oils. (Wikipedia) De novo biosynthesis of triglycerides is also known as the phosphatidic acid pathway, and it is mainly associated with the liver and adipose tissue. All membrane-localized enzymes are coloured dark green in the image. First, dihydroxyacetone phosphate (or glycerone phosphate) from glycolysis is used by the cytosolic enzyme glycerol-3-phosphate dehydrogenase [NAD(+)] to synthesize sn-glycerol 3-phosphate. Second, the mitochondrial outer membrane enzyme glycerol-3-phosphate acyltransferase esterifies an acyl-group to the sn-1 position of sn-glycerol 3-phosphate to form 1-acyl-sn-glycerol 3-phosphate (lysophosphatidic acid or LPA). The next three steps are localized to the endoplasmic reticulum membrane. The enzyme 1-acyl-sn-glycerol-3-phosphate acyltransferase converts LPA into phosphatidic acid (1,2-diacyl-sn-glycerol 3-phosphate) by esterifying an acyl-group to the sn-2 position of the glycerol backbone. Next, magnesium-dependent phosphatidate phosphatase catalyzes the conversion of phosphatidic acid into diacylglycerol. Last, the enzyme diacylglycerol O-acyltransferase synthesizes triacylglycerol from diacylglycerol and a fatty acyl-CoA.

## Proteins
Glycerol-3-phosphate dehydrogenase [NAD(+)], cytoplasmic (GPD1, Q5EA88)

## Metabolites
Coenzyme A; DG(20:0/15:0/0:0); Dihydroxyacetone phosphate; Eicosanoyl-CoA; Eicosatetraenoyl-CoA; Glycerol 3-phosphate; Hydrogen Ion; LysoPA(20:0/0:0); NAD; NADH; PA(20:0/15:0); Pentadecanoyl-CoA; Phosphate; TG(20:0/15:0/20:4(8Z,11Z,14Z,17Z)); Water

## Reactions among these elements
1. Dihydroxyacetone phosphate + NADH => Glycerol 3-phosphate + NAD; catalysed by Glycerol-3-phosphate dehydrogenase [NAD(+)], cytoplasmic (GPD1)
2. Eicosanoyl-CoA + Glycerol 3-phosphate => Coenzyme A + LysoPA(20:0/0:0); catalysed by Glycerol-3-phosphate acyltransferase (GNPAT)
3. LysoPA(20:0/0:0) + Pentadecanoyl-CoA => Coenzyme A + PA(20:0/15:0); catalysed by 1-Acyl-sn-glycerol-3-phosphate acyltransferase (AGPAT1)
4. PA(20:0/15:0) + Water => DG(20:0/15:0/0:0) + Phosphate; catalysed by Phosphatidate phosphatase
5. DG(20:0/15:0/0:0) + Eicosatetraenoyl-CoA => TG(20:0/15:0/20:4(8Z,11Z,14Z,17Z)) + Coenzyme A; catalysed by Diacylglycerol O-acyltransferase

## References
PMID 16305752, PMID 16276094, PMID 11860120, PMID 19393038, PMID 11827942, PMID 12077321